Cysteine and methionine metabolism in Firmicutes bacterium CAG:170 (metagenomic species pangenome msp_0361)
Subsystem of Gut microbiome atlas model msp_0361, a genome-scale metabolic model of Firmicutes bacterium CAG:170 (metagenomic species pangenome msp_0361). It holds 33 reactions.
The model file names no subsystems; reactions are grouped by the subsystem or pathway that their identifiers have in BiGG, VMH, KEGG or MetaCyc, so a group may be only a fragment of its pathway.

reaction | equation | compartment | EC | gene rule | PMID
rxn00423: serine O-acetyltransferase | Acetyl-CoA + L-Serine => CoA + O-Acetyl-L-serine | cytosol | 2.3.1.30 | - | -
rxn00649: O3-Acetyl-L-serine acetate-lyase (adding hydrogen sulfide) | H2S + O-Acetyl-L-serine => Acetate + H+ + L-Cysteine | cytosol | 2.5.1.47, 2.5.1.65, 4.2.99.8 | - | -
rxn02302: O-Acetyl-L-homoserine succinate-lyase (adding cysteine) | L-Cysteine + O-Acetyl-L-homoserine <=> Acetate + Cystathionine | cytosol | 2.5.1.49, 4.2.99.9 | - | -
rxn00566: L-Cysteine L-homocysteine-lyase (deaminating) | H2O + L-Cysteine => NH3 + Pyruvate + H2S | cytosol | 4.1.99.1, 4.4.1.1, 4.4.1.8 | - | -
rxn01735: L-Cystine Lysteine-lyase (deaminating) | H2O + L-Cystine <=> NH3 + Pyruvate + Thiocysteine | cytosol | 4.4.1.1, 4.4.1.8 | - | -
rxn07449: 3-sulfolactate bisulfite-lyase | 3-Sulfolactate <=> Pyruvate + Sulfite | cytosol | 4.4.1.24 | - | -
rxn00952: O-Acetyl-L-homoserine acetate-lyase (adding methanethiol) | H2S + O-Acetyl-L-homoserine => Acetate + H+ + Homocysteine | cytosol | 2.5.1.49, 4.2.99.8, 4.2.99.10 | - | -
rxn00452: S-Adenosyl-L-methionine:L-homocysteine S-methyltransferase | S-Adenosyl-L-methionine + Homocysteine => S-Adenosyl-homocysteine + L-Methionine + H+ | cytosol | 2.1.1.10 | - | -
rxn00143: S-Adenosyl-L-homocysteine homocysteinylribohydrolase | H2O + S-Adenosyl-homocysteine <=> Adenine + S-Ribosylhomocysteine | cytosol | 3.2.2.9 | - | -
rxn01021: Methylthioadenosine methylthioribohydrolase | H2O + 5-Methylthioadenosine <=> Adenine + 5-Methylthio-D-ribose | cytosol | 3.2.2.16, 3.2.2.9 | - | -
rxn01022: 5'-Methylthioadenosine:orthophosphate | Phosphate + H+ + 5-Methylthioadenosine <=> Adenine + methylthioribose-1-phosphate | cytosol | 2.4.2.28 | - | -
rxn03057: 5-Methylthio-5-deoxy-D-ribose-1-phosphate ketol-isomerase | methylthioribose-1-phosphate <=> methylthioribulose-1-phosphate | cytosol | 5.3.1.23 | - | -
rxn05104: S-Methyl-5-thio-D-ribulose-1-phosphate hydro-lyase | methylthioribulose-1-phosphate => H2O + 2,3-diketo5-methylthio-1-phosphopentane | cytosol | 4.2.1.109 | - | -
rxn05105: 2,3-diketo-5-methylthiopentyl-1-phosphate enolase | 2,3-diketo5-methylthio-1-phosphopentane <=> H+ + 2-Hydroxy-3-keto-5-methylthiopentenyl-1-phosphate | cytosol | 3.1.3.77 | - | -
rxn05106: 2-hydroxy-3-keto-5-methylthiopentenyl-1-phosphate phophatase | H2O + 2-Hydroxy-3-keto-5-methylthiopentenyl-1-phosphate => Phosphate + H+ + 1,2-dihydroxy-3-keto-5-methylthiopentene | cytosol | 3.1.3.77 | - | -
rxn05092: 1,2-dihydroxy-5-(methylthio)pent-1-en-3-one:oxygen oxidoreductase | O2 + 1,2-dihydroxy-3-keto-5-methylthiopentene => Formate + H+ + 4-methylthio 2-oxobutyrate | cytosol | 1.13.11.54 | - | -
rxn05108: 2-keto-4-methylthiobutyrate transamination | L-Glutamate + 4-methylthio 2-oxobutyrate <=> 2-Oxoglutarate + L-Methionine | cytosol | 2.6.1.5, 2.6.1.57 | - | -
rxn00647: L-Cysteine:2-oxoglutarate aminotransferase | 2-Oxoglutarate + L-Cysteine <=> L-Glutamate + Mercaptopyruvate | cytosol | 2.6.1.3, 2.6.1.1 | - | -
rxn01757: L-Cysteate:2-oxoglutarate aminotransferase | 2-Oxoglutarate + L-Cysteate <=> L-Glutamate + 3-Sulfopyruvate | cytosol | 2.6.1.1 | - | -
rxn01906: 3-Sulfino-L-alanine:2-oxoglutarate aminotransferase | L-Glutamate + 3-Sulfinopyruvate => 2-Oxoglutarate + 3-Sulfinoalanine | cytosol | 2.6.1.1 | - | -
rxn03963: (R)-2-Hydroxyacid:NAD+ oxidoreductase | NADH + H+ + 3-Sulfopyruvate => NAD + (S)-3-Sulfolactate | cytosol | 1.1.1.272 | - | -
rxn02228: 3-Mercaptolactate:NAD+ oxidoreductase | NADH + H+ + Mercaptopyruvate => NAD + 3-Mercaptolactate | cytosol | 1.1.1.27 | - | -
rxn00126: ATP:L-methione S-adenosyltransferase | H2O + ATP + L-Methionine <=> Phosphate + PPi + S-Adenosyl-L-methionine | cytosol | 2.5.1.6 | - | -
rxn00127: S-Adenosyl-L-methionine carboxy-lyase | S-Adenosyl-L-methionine + H+ => CO2 + S-Adenosylmethioninamine | cytosol | 4.1.1.50 | - | -
rxn01406: S-Adenosylmethioninamine:putrescine 3-aminopropyltransferase | Putrescine + S-Adenosylmethioninamine => H+ + 5-Methylthioadenosine + Spermidine | cytosol | 2.5.1.16 | - | -
rxn02061: S-Adenosylmethioninamine:putrescine 3-aminopropyltransferase | Spermidine + S-Adenosylmethioninamine => H+ + 5-Methylthioadenosine + Spermine | cytosol | 2.5.1.16, 2.5.1.22 | - | -
rxn06799: S-Adenosyl-L-methionine:DNA (cytosine-5-)-methyltransferase | S-Adenosyl-L-methionine + DNA cytosine => S-Adenosyl-homocysteine + H+ + DNA 5-methylcytosine | cytosol | 2.1.1.37 | - | -
rxn00456: L-Methionine methanethiol-lyase (deaminating) | H2O + L-Methionine <=> NH3 + 2-Oxobutyrate + MTTL | cytosol | 4.4.1.11 | - | -
rxn00693: 5-Methyltetrahydrofolate:L-homocysteine S-methyltransferase | 5-Methyltetrahydrofolate + Homocysteine => L-Methionine + Tetrahydrofolate | cytosol | 2.1.1.13, 2.1.1.14 | - | -
rxn05957: O-Succinyl-L-homoserine succinate-lyase (adding cysteine) | H2S + O-Succinyl-L-homoserine => Succinate + H+ + Homocysteine | cytosol | 2.5.1.48, 4.2.99.9, 2.5.1.- | - | -
rxn00426: L-Serine hydro-lyase (deaminating) | L-Serine <=> H2O + Dehydroalanine | cytosol | 4.3.1.17 | - | -
rxn00740: O-Succinyl-L-homoserine succinate-lyase (adding cysteine) | H2O + O-Succinyl-L-homoserine => NH3 + Succinate + H+ + 2-Oxobutyrate | cytosol | 2.5.1.48, 4.2.99.9 | - | -
rxn06078: O-Acetyl-L-homoserine acetate-lyase (adding methanethiol) | H2S2O3 + O-Acetyl-L-homoserine + trdrd => Acetate + Sulfite + Homocysteine + trdox | cytosol | 2.5.1.49 | - | -